glycogen biosynthesis III (from alpha-maltose 1-phosphate) in an organism or community that the file does not name
Subsystem of output_pathwaytools_ec042 (PaulineGHG/aucomana), a genome-scale metabolic model of an organism or community that the file does not name. It holds 3 reactions and 3 genes.

reaction | equation | compartment | EC | gene rule | PMID
phosphoglucomutase | α-D-glucopyranose 1-phosphate <=> D-glucopyranose 6-phosphate | cytosol | - | EC042_0716 | -
1,4-alpha-glucan branching enzyme | a (1→4)-α-D-glucan => a GlgE-glycogen | cytosol | - | EC042_3699 | -
trehalose phosphatase | α,α-trehalose 6-phosphate + H2O => α,α-trehalose + phosphate | cytosol | - | EC042_2061 | -